O-glycan degradation in Escherichia coli O104 H4 str 11 02281
Subsystem of AGORA2 Escherichia coli O104 H4 str 11 02281, a genome-scale metabolic model of Escherichia coli O104 H4 str 11 02281, version 2.01. It holds 5 reactions and 3 genes.

- CMP-N-acetyl-beta-neuraminate(2-) + ganglioside GM1 ⇌ CMP + GD1b + H+ in the cytosol. GD1b synthase, encoded by BAE61_RS18830 or WP_000347235.1.
- N-Acetyl-D-galactosaminyl-1,4-beta-N-acetylneuraminyl-2,3-alpha-D- galactosyl-1,4-beta-D-glucosylceramide + CMP-N-acetyl-beta-neuraminate(2-) ⇌ CMP + GD2 + H+ in the cytosol. GD2 synthase, encoded by WP_000347235.1 or BAE61_RS18830.
- CMP-N-acetyl-beta-neuraminate(2-) + GT1a ⇌ CMP + GQ1 + H+ in the cytosol. GQ1 synthase, encoded by WP_000347235.1 or BAE61_RS18830.
- CMP-N-acetyl-beta-neuraminate(2-) + N-acetylneuraminosyl-D-galactosyl-N-acetyl-D-galactosaminyl-(N-acetylneuraminosyl)-D-galactosyl-D-glucosylceramide dianion ⇌ CMP + GT1b + H+ in the cytosol. GT1b synthase, encoded by BAE61_RS18830 or WP_000347235.1.
- GT1b + H2O → N-acetylneuraminate + GD1b in the cytosol. Sialidase, Cytosol (Neu2), encoded by WP_000871517.1.

Genes: BAE61_RS18830, WP_000347235.1, WP_000871517.1